A KEGG organism pathway
Organism: Variovorax paradoxus EPS (Prokaryotes > Bacteria > Betaproteobacteria > Variovorax)
Derived from the reference map by orthology, which does not show that the pathway is active here.

[Reactions]
  Phthalate => cis-4,5-Dihydroxycyclohexa-1(6),2-diene-1,2-dicarboxylate. Phthalate + Oxygen + NADH + H+ <=> cis-4,5-Dihydroxycyclohexa-1(6),2-diene-1,2-dicarboxylate + NAD+ (R03630, EC 1.14.12.7). Catalysed by phthalate 4,5-dioxygenase: Varpa_0165.
  3,4-Dihydroxybenzoate => 3-Carboxy-cis,cis-muconate. 3,4-Dihydroxybenzoate + Oxygen <=> 3-Carboxy-cis,cis-muconate (R01631, EC 1.13.11.3). Catalysed by protocatechuate 3,4-dioxygenase, alpha subunit: Varpa_5172; protocatechuate 3,4-dioxygenase, beta subunit: Varpa_5171.
  Fluorene => Fluoren-9-ol. Fluorene + Oxygen + NADH + H+ <=> Fluoren-9-ol + NAD+ + H2O (R05422, EC 1.14.12.12, 1.14.12.-). Catalysed by naphthalene 1,2-dioxygenase ferredoxin component: Varpa_2937; naphthalene 1,2-dioxygenase ferredoxin reductase component: Varpa_2932.
  Fluorene => (+)-(3S,4R)-cis-3,4-Dihydroxy-3,4-dihydrofluorene. Fluorene + Oxygen + NADH + H+ <=> (+)-(3S,4R)-cis-3,4-Dihydroxy-3,4-dihydrofluorene + NAD+ (R05423, EC 1.14.12.12). Catalysed by naphthalene 1,2-dioxygenase ferredoxin component: Varpa_2937; naphthalene 1,2-dioxygenase ferredoxin reductase component: Varpa_2932.
  Anthracene => Anthracene-cis-1,2-dihydrodiol. Anthracene + Oxygen + NADH + H+ <=> Anthracene-cis-1,2-dihydrodiol + NAD+ (R07704, EC 1.14.12.12). Catalysed by naphthalene 1,2-dioxygenase ferredoxin component: Varpa_2937; naphthalene 1,2-dioxygenase ferredoxin reductase component: Varpa_2932.
  Benzo[a]pyrene => Benzo[a]pyrene-cis-9,10-dihydrodiol. Benzo[a]pyrene + Oxygen + NADH + H+ <=> Benzo[a]pyrene-cis-9,10-dihydrodiol + NAD+ (R09159, EC 1.14.12.12). Catalysed by naphthalene 1,2-dioxygenase ferredoxin component: Varpa_2937; naphthalene 1,2-dioxygenase ferredoxin reductase component: Varpa_2932.

The pathway described above: Polycyclic aromatic hydrocarbon degradation - Variovorax paradoxus EPS
KEGG pathway vpe00624
Class: Metabolism > Xenobiotics biodegradation and metabolism
